One subsystem of AGORA2 Rothia mucilaginosa DY 18, a genome-scale metabolic model of Rothia mucilaginosa DY 18, version 2.01: 6 reactions and 4 genes.

- (S)-2-Acetolactate + H+ -> (R)-Acetoin + CO2 in the cytosol. acetolactate decarboxylase (EC 4.1.1.5), encoded by g.2950.peg.1662. MetaNetX MNXR79588.
- (R)-Acetoin + CoA + NAD+ <-> Acetaldehyde + Acetyl-CoA + H+ + NADH in the cytosol. acetoin dehydrogenase complex (EC 2.3.1.190), no gene assigned. MetaNetX MNXR9077.
- R R 2 3 Butanediol + NAD+ <-> (R)-Acetoin + H+ + NADH in the cytosol. R R butanediol dehydrogenase (EC 1.1.1.4), encoded by g.2950.peg.1217. MetaNetX MNXR79587.
- crotonoyl-CoA(4-) + H+ + NADH <-> Butanoyl-CoA + NAD+ in the cytosol. acyl-CoA dehydrogenase (butanoyl-CoA) (EC 1.3.8.1), encoded by g.2950.peg.1625. MetaNetX MNXR410.
- (S,S)-2,3-Butanediol + NAD+ <-> (S)-Acetoin + H+ + NADH in the cytosol. (S,S)-Butane-2,3-diol:NAD+ oxidoreductase (EC 1.1.1.76), encoded by g.2950.peg.1217. MetaNetX MNXR7182.
- H2O + NADP+ + Succinic semialdehyde <-> 2 H+ + NADPH + Succinate in the cytosol. succinate-semialdehyde dehydrogenase (NADP), reversible (EC 1.2.1.16), encoded by g.2950.peg.1478. MetaNetX MNXR4910.

Genes: g.2950.peg.1662, g.2950.peg.1625, g.2950.peg.1217, g.2950.peg.1478

Subsystem: Butanoate metabolism